ccme_p (ZOROLOLO/Chroococcidiopsis_GEM): paraoxon degradation
Organism: an organism or community that the file does not name
3 reactions and 1 gene.

1. rxn03721 (rxn03721_c0), EC 3.1.8.1
   H2O + DNTP ⇌ H+ + PNP + DETP  (cytosol)
   Genes: NZ_CP083762_1_606
   KEGG R05421; MetaNetX MNXR109569

2. rxn03837 (rxn03837_c0), EC 3.1.8.1
   H2O + Paraoxon ⇌ H+ + PNP + Diethylphosphoric acid  (cytosol)
   Genes: NZ_CP083762_1_606
   KEGG R05548; MetaNetX MNXR109675

3. rxn11584 (rxn11584_c0), EC 3.1.8.1
   H2O + Aryl dialkyl phosphate ⇌ H+ + Phenol + Dialkyl phosphate  (cytosol)
   Genes: NZ_CP083762_1_606
   KEGG R03979; MetaNetX MNXR108565